Glycine, serine, alanine, and threonine metabolism in Clostridium butyricum DSM 10702
Subsystem of AGORA2 Clostridium butyricum DSM 10702, a genome-scale metabolic model of Clostridium butyricum DSM 10702, version 2.01. It holds 16 reactions and 20 genes.

reaction | equation | compartment | EC | gene rule | PMID
L-2-amino-3-oxobutanoate decarboxylation (spontaneous) | L-2-amino-3-oxobutanoic acid + H+ → ammonioacetone + CO2 | cytosol | 1.1.1.381 | - | -
aspartate kinase, irreversible | L-aspartate + ATP → 4-Phospho-L-aspartate + ADP | cytosol | - | 1316931.3.1174.peg or 1316931.3.539.peg | -
aspartate-semialdehyde dehydrogenase | L-Aspartate 4-semialdehyde + NADP+ + phosphate ⇌ 4-Phospho-L-aspartate + H+ + NADPH | cytosol | 1.2.1.11 | 1316931.3.2580_2.peg | -
betaine-aldehyde dehydrogenase | betaine aldehyde + H2O + NAD+ → glycine betaine + 2 H+ + NADH | cytosol | 1.2.1.8 | g.31994.CDS.1228 | -
betaine-aldehyde dehydrogenase | betaine aldehyde + H2O + NADP+ → glycine betaine + 2 H+ + NADPH | cytosol | 1.2.1.8 | g.31994.CDS.1228 | -
homoserine dehydrogenase (NADH) | L-homoserine + NAD+ ⇌ L-Aspartate 4-semialdehyde + H+ + NADH | cytosol | 1.1.1.3 | 1316931.3.150.peg | -
homoserine dehydrogenase (NADPH) | L-homoserine + NADP+ ⇌ L-Aspartate 4-semialdehyde + H+ + NADPH | cytosol | 1.1.1.3 | 1316931.3.150.peg | -
homoserine kinase | ATP + L-homoserine → ADP + H+ + O-phosphonato-L-homoserine(2-) | cytosol | 2.7.1.39 | 1316931.3.1576_6.peg | -
Threonine Synthase | H2O + O-phosphonato-L-homoserine(2-) → phosphate + L-threonine | cytosol | 4.2.3.1 | 1316931.3.1577.peg | -
Threonine aldolase | L-threonine → Acetaldehyde + Glycine | cytosol | - | 1316931.3.1758.peg | -
Glycine Hydroxymethyltransferase, Reversible | L-serine + 5,6,7,8-Tetrahydrofolate ⇌ Glycine + H2O + 5,10-Methylenetetrahydrofolate | cytosol | 2.1.2.1 | 1316931.3.2340.peg | -
L-Threonine Deaminase | L-threonine → 2-Oxobutanoate + Ammonium | cytosol | 4.3.1.19 | 1316931.3.129_1.peg or 1316931.3.1872_1.peg | -
3-Phospho-D-glycerateNAD+ 2-oxidoreductase | 3-Phospho-D-glycerate + NAD+ ⇌ 3-phosphonatooxypyruvate(3-) + H+ + NADH | cytosol | 1.1.1.95 | 1316931.3.1122.peg or 1316931.3.391.peg or 1316931.3.902.peg or 1316931.3.926.peg | -
Phosphoserine Transaminase | 3-phosphonatooxypyruvate(3-) + L-glutamate → 2-Oxoglutarate + O-Phospho-L-serine | cytosol | 2.6.1.52 | 1316931.3.392_2.peg | -
Phosphoserine Phosphatase (L-Serine) | H2O + O-Phospho-L-serine → phosphate + L-serine | cytosol | 3.1.3.3 | 1316931.3.1360_4.peg or 1316931.3.51_4.peg or 1316931.3.991_4.peg | -
sarcosine oxidase | H2O + O2 + Sarcosine → formaldehyde + Glycine + Hydrogen peroxide | cytosol | 1.5.3.1 | g.31994.CDS.938 and unknown gene | -